138677.3 (emmamglass/Bacterial_Pathogens_GENRE_Database): Lipoic acid metabolism
Organism: Chlamydia pneumoniae J138
4 reactions and 3 genes.
The model file names no subsystems; reactions are grouped by the subsystem or pathway that their identifiers have in BiGG, VMH, KEGG or MetaCyc, so a group may be only a fragment of its pathway.
Gene identifiers with a prefix, such as pgn:PGN_1131, appear to be sequence matches in KEGG and can belong to other species.

reaction | equation | compartment | EC | gene rule | PMID
rxn07583_c: lipoyl-[acp]:protein N6-lipoyltransferase | Lipoyl-ACP + Apoprotein ⇌ ACP + Protein N6-(lipoyl)lysine + H+ | cytosol | 2.3.1.181 | pgn:PGN_1131 | -
rxn07580_c: octanoyl-[acp]:protein N6-octanoyltransferase | Octanoyl-ACP + Apoprotein ⇌ Protein N6-(octanoyl)lysine + H+ + ACP | cytosol | 2.3.1.181 | pgn:PGN_1131 | -
rxn07585_c: rxn07585 | Lipoyl-AMP + Apoprotein ⇌ AMP + 2 H+ + Protein N6-(lipoyl)lysine | cytosol | 2.7.7.63 | cpn:CPn0436 or cpn:CPn0618 | -
rxn15699_c: ATP:lipoate adenylyltransferase | (R)-Lipoic acid + ATP → PPi + Lipoyl-AMP | cytosol | 2.7.7.63 | cpn:CPn0436 or cpn:CPn0618 | -

Genes: pgn:PGN_1131, cpn:CPn0436, cpn:CPn0618